Cardiolipin Biosynthesis CL(18:1(9Z)/20:4(5Z,8Z,11Z,14Z)/20:2(11Z,14Z)/18:0) (SMP0654507)

Organism: Rattus norvegicus
Category: Metabolite Pathway / Metabolic
Propagated by homology from SMP0215639

Summary
Cardiolipin (CL) is an important component of the inner mitochondrial membrane where it constitutes about 20% of the total lipid composition. It is essential for the optimal function of numerous enzymes that are involved in mitochondrial energy metabolism (Wikipedia). Cardiolipin biosynthesis occurs mainly in the mitochondria, but there also exists an alternative synthesis route for CDP-diacylglycerol that takes place in the endoplasmic reticulum. This second route may supplement this pathway. All membrane-localized enzymes are coloured dark green in the image. First, dihydroxyacetone phosphate (or glycerone phosphate) from glycolysis is used by the cytosolic enzyme glycerol-3-phosphate dehydrogenase [NAD(+)] to synthesize sn-glycerol 3-phosphate. Second, the mitochondrial outer membrane enzyme glycerol-3-phosphate acyltransferase esterifies an acyl-group to the sn-1 position of sn-glycerol 3-phosphate to form 1-acyl-sn-glycerol 3-phosphate (lysophosphatidic acid or LPA). Third, the enzyme 1-acyl-sn-glycerol-3-phosphate acyltransferase converts LPA into phosphatidic acid (PA or 1,2-diacyl-sn-glycerol 3-phosphate) by esterifying an acyl-group to the sn-2 position of the glycerol backbone. PA is then transferred to the inner mitochondrial membrane to continue cardiolipin synthesis. Fourth, magnesium-dependent phosphatidate cytidylyltransferase catalyzes the conversion of PA into CDP-diacylglycerol. Fifth, CDP-diacylglycerol--glycerol-3-phosphate 3-phosphatidyltransferase synthesizes phosphatidylglycerophosphate (PGP). Sixth, phosphatidylglycerophosphatase and protein-tyrosine phosphatase dephosphorylates PGP to form phosphatidylglycerol (PG). Last, cardiolipin synthase catalyzes the synthesis of cardiolipin by transferring a phosphatidyl group from a second CDP-diacylglycerol to PG. It requires a divalent metal cation cofactor.

References
PMID 15057822, PMID 22673903, PMID 15489334, PMID 15632090